glutamate synthesis in Arabidopsis thaliana
Subsystem of Arnold2014_fum2_Cold_Loopless_Rmax (HAHerrmann/FluxSamplingCol0Fum2), a genome-scale metabolic model of Arabidopsis thaliana. It holds 7 reactions and 9 genes.

reaction | equation | compartment | EC | gene rule | PMID
GluSNADP_h: Glu synthase | H+, proton + alpha-Ketoglutarate, 2-Oxoglutarate + NADPH + Glutamine <=> NADP+ + 2 Glutamate | chloroplast | 1.4.1.13 | GLT1 | -
Glnase_c | H2O, water + Glutamine => Glutamate + Ammonia | cytosol | 3.5.1.2 | PDX2 | -
GluDH3NADP_c: Glu dehydrogenase | Glutamate + H2O, water + NADP+ <=> alpha-Ketoglutarate, 2-Oxoglutarate + Ammonia + NADPH | cytosol | 1.4.1.4 | AT1G51720 | -
GluSNAD_h: Glu synthase | H+, proton + alpha-Ketoglutarate, 2-Oxoglutarate + NADH + Glutamine => 2 Glutamate + NAD+ | chloroplast | 1.4.1.14 | GLT1 | - Closed in the default model.
GluSFd_h: Glu synthase (FeS-Fd) | 2 H+, proton + alpha-Ketoglutarate, 2-Oxoglutarate + 2 Reduced ferredoxin + Glutamine => 2 Oxidized ferredoxin + 2 Glutamate | chloroplast | 1.4.7.1 | GLU1 or GLU2 | -
GluDH1NAD_m: Glu dehydrogenase | Ammonia + alpha-Ketoglutarate, 2-Oxoglutarate + NADH + H+, proton => Glutamate + NAD+ + H2O, water | mitochondrion | 1.4.1.3 | 6*(GDH1 or GDH2 or GDH3) | -
GluDH1NADP_m: Glu dehydrogenase | Ammonia + alpha-Ketoglutarate, 2-Oxoglutarate + NADPH + H+, proton <=> Glutamate + NADP+ + H2O, water | mitochondrion | 1.4.1.3 | 6*(GDH1 or GDH2 or GDH3) | -

Genes: GLT1, AT1G51720, PDX2, GLU1, GLU2, 6*, GDH1, GDH2, GDH3